Path2Models BMID000000140780: Alanine, aspartate and glutamate metabolism
Organism: Corynebacterium pseudotuberculosis (strain FRC41)
25 reactions and 41 genes.
The model assigns no subsystems; reactions are grouped by the KEGG pathway of their KEGG reaction, so a group may be only a fragment of its pathway. Arrows are two-way because the pipeline did not curate directions.

1. 5-phosphoribosylamine:diphosphate phospho-alpha-D-ribosyltransferase (glutamate-amidating) (MNXR55597_i), EC 2.4.2.14
   H2O + L-glutamine zwitterion + 5-phosphoribosyl diphosphate <-> diphosphate(3-) + 5-phosphonato-D-ribosylaminium(1-) + L-glutamate  (intracellular)
   Genes: cpfrc_01722 or MetaCyc_GH5Y_1778_MONOMER

2. hydrogen-carbonate:L-glutamine amido-ligase (ADP-forming, carbamate-phosphorylating) (MNXR33037_i), EC 6.3.5.5
   H2O + 2 ATP + L-glutamine zwitterion + bicarbonate <-> 2 H(+) + carbamoyl phosphate(2-) + 2 ADP + L-glutamate + phosphate  (intracellular)
   Genes: cpfrc_01131 or cpfrc_01132 or MetaCyc_GH5Y_1164_MONOMER or MetaCyc_GH5Y_1165_MONOMER

3. carbamoyl-phosphate:L-aspartate carbamoyltransferase (MNXR856_i), EC 2.1.3.2
   H(+) + N-carbamoyl-L-aspartate(2-) + phosphate <-> carbamoyl phosphate(2-) + L-aspartate(1-)  (intracellular)
   Genes: cpfrc_01134 or MetaCyc_GH5Y_1167_MONOMER

4. IMP:L-aspartate ligase (GDP-forming) (MNXR54990_i), EC 6.3.4.4
   H(+) + IMP(2-) + L-aspartate(1-) + GTP <-> 2 H(+) + GDP(2-) + N(6)-(1,2-dicarboxylatoethyl)-AMP(4-) + phosphate  (intracellular)
   Genes: cpfrc_01849 or MetaCyc_GH5Y_1906_MONOMER

5. N6-(1,2-dicarboxyethyl)AMP AMP-lyase (fumarate-forming) (MNXR514_i), EC 4.3.2.2
   AMP + fumarate(2-) <-> N(6)-(1,2-dicarboxylatoethyl)-AMP(4-)  (intracellular)
   Genes: cpfrc_01734 or MetaCyc_GH5Y_1790_MONOMER

6. L-aspartate:L-glutamine amido-ligase (AMP-forming) (MNXR33036_i), EC 6.3.5.4
   H2O + ATP + L-glutamine zwitterion + L-aspartate(1-) <-> H(+) + diphosphate(3-) + AMP + L-asparagine zwitterion + L-glutamate  (intracellular)
   Genes: cpfrc_01429 or cpfrc_00366 or cpfrc_01386 or MetaCyc_GH5Y_1467_MONOMER

7. L-Asparagine amidohydrolase (MNXR842_i), EC 3.5.1.1, 3.5.1.38, 3.5.5.4
   NH4(+) + L-aspartate(1-) <-> L-asparagine zwitterion + H2O  (intracellular)
   Genes: cpfrc_00366 or cpfrc_01386 or cpfrc_01429 or MetaCyc_GH5Y_382_MONOMER or MetaCyc_GH5Y_1424_MONOMER

8. L-aspartate:ammonia ligase (AMP-forming) (MNXR844_i), EC 6.3.1.1, 6.3.5.4
   H(+) + diphosphate(3-) + AMP + L-asparagine zwitterion <-> NH4(+) + ATP + L-aspartate(1-)  (intracellular)
   Genes: cpfrc_00366 or cpfrc_01386 or cpfrc_01429 or MetaCyc_GH5Y_1467_MONOMER

9. L-Citrulline:L-aspartate ligase (AMP-forming) (MNXR783_i), EC 6.3.4.5
   H(+) + diphosphate(3-) + AMP + (N(omega)-L-arginino)succinate(1-) <-> L-citrulline zwitterion + ATP + L-aspartate(1-)  (intracellular)
   Genes: cpfrc_00959 or MetaCyc_GH5Y_988_MONOMER

10. L-Aspartate ammonia-lyase (MNXR869_i), EC 3.5.1.38, 4.3.1.1
   NH4(+) + fumarate(2-) <-> L-aspartate(1-)  (intracellular)
   Genes: cpfrc_01046 or MetaCyc_GH5Y_1078_MONOMER

11. L-alanine:oxaloacetate aminotransferase (MNXR14595_i), EC 2.6.1.12
   pyruvate + L-aspartate(1-) <-> L-alanine zwitterion + oxaloacetate  (intracellular)
   Genes: cpfrc_01344 or cpfrc_01929

12. L-Alanine:2-oxoglutarate aminotransferase (MNXR32635_i), EC 2.6.1.2
   pyruvate + L-glutamate <-> 2-oxoglutarate + L-alanine zwitterion  (intracellular)
   Genes: cpfrc_01929 or cpfrc_01344

13. L-Glutamate:NADP+ oxidoreductase (deaminating) (MNXR33333_i), EC 1.4.1.13, 1.4.1.2, 1.4.1.3, 1.4.1.4
   H2O + NADP(+) + L-glutamate <-> H(+) + NH4(+) + 2-oxoglutarate + NADPH  (intracellular)
   Genes: cpfrc_01345 or MetaCyc_GH5Y_1383_MONOMER

14. L-glutamate:NAD+ oxidoreductase (deaminating) (MNXR32818_i), EC 1.4.1.2, 1.4.1.3, 1.4.1.4
   H2O + NAD(+) + L-glutamate <-> H(+) + NADH(2-) + NH4(+) + 2-oxoglutarate  (intracellular)
   Genes: cpfrc_01345

15. L-glutamate:NAD+ oxidoreductase (transaminating) (MNXR31608_i), EC 1.4.1.14
   H(+) + NADH(2-) + 2-oxoglutarate + L-glutamine zwitterion <-> NAD(+) + 2 L-glutamate  (intracellular)
   Genes: cpfrc_01345 or cpfrc_01429

16. L-Glutamate:ammonia ligase (ADP-forming) (MNXR32767_i), EC 6.3.1.2
   H(+) + L-glutamine zwitterion + ADP + phosphate <-> NH4(+) + ATP + L-glutamate  (intracellular)
   Genes: cpfrc_01447 or cpfrc_01489 or MetaCyc_GH5Y_1485_MONOMER or MetaCyc_GH5Y_1527_MONOMER

17. L-glutamine:D-fructose-6-phosphate isomerase (deaminating) (MNXR37162_i), EC 2.6.1.16
   L-glutamine zwitterion + beta-D-fructofuranose 6-phosphate(2-) <-> 2-ammonio-2-deoxy-D-glucopyranose 6-phosphate(1-) + L-glutamate  (intracellular)
   Genes: cpfrc_01515 or cpfrc_02060 or MetaCyc_GH5Y_1556_MONOMER

18. L-Glutamine amidohydrolase (MNXR32746_i), EC 1.4.1.13, 1.4.7.1, 3.5.1.2, 3.5.1.38, 4.3.3.6, 6.3.5.4, 6.3.5.5
   H2O + L-glutamine zwitterion <-> NH4(+) + L-glutamate  (intracellular)
   Genes: cpfrc_01447 or cpfrc_01489 or MetaCyc_GH5Y_1164_MONOMER or MetaCyc_GH5Y_1165_MONOMER or MetaCyc_GH5Y_1467_MONOMER

19. L-Glutamate:NADP+ oxidoreductase (transaminating) (MNXR31609_i), EC 1.4.1.13
   H(+) + 2-oxoglutarate + L-glutamine zwitterion + NADPH <-> NADP(+) + 2 L-glutamate  (intracellular)
   Genes: cpfrc_01345 or cpfrc_01429

20. L-Aspartate:2-oxoglutarate aminotransferase (MNXR32641_i), EC 2.6.1.1
   oxaloacetate + L-glutamate <-> 2-oxoglutarate + L-aspartate(1-)  (intracellular)
   Genes: cpfrc_01929 or MetaCyc_GH5Y_796_MONOMER or MetaCyc_GH5Y_1986_MONOMER

21. Succinate-semialdehyde:NADP+ oxidoreductase (MNXR4910_i), EC 1.2.1.16, 1.2.1.79
   2 H(+) + succinate(2-) + NADPH <-> 4-oxobutanoate + H2O + NADP(+)  (intracellular)
   Genes: cpfrc_00640 or cpfrc_01936 or MetaCyc_GH5Y_662_MONOMER

22. Succinate-semialdehyde:NAD+ oxidoreductase (MNXR4909_i), EC 1.2.1.16, 1.2.1.24
   2 H(+) + NADH(2-) + succinate(2-) <-> 4-oxobutanoate + H2O + NAD(+)  (intracellular)
   Genes: cpfrc_00640 or cpfrc_01936

23. L-Alanine:NAD+ oxidoreductase (deaminating) (MNXR621_i), EC 1.4.1.1
   H2O + L-alanine zwitterion + NAD(+) <-> H(+) + NADH(2-) + NH4(+) + pyruvate  (intracellular)
   Genes: cpfrc_01344 or cpfrc_01929 or MetaCyc_GH5Y_1382_MONOMER

24. L-Alanine:glyoxylate aminotransferase (MNXR574_i), EC 2.6.1.44
   pyruvate + glycine <-> L-alanine zwitterion + glyoxylate  (intracellular)
   Genes: cpfrc_01344 or cpfrc_01929

25. 2-(Nomega-L-arginino)succinate arginine-lyase (fumarate-forming) (MNXR782_i), EC 4.3.2.1
   L-argininium(1+) + fumarate(2-) <-> (N(omega)-L-arginino)succinate(1-)  (intracellular)
   Genes: cpfrc_00960 or MetaCyc_GH5Y_989_MONOMER